bile acid 7alpha-dehydroxylation in an organism or community that the file does not name
Subsystem of B_wexlerae (DriesClose/Validation-PaRMMoSaHN), a genome-scale metabolic model of an organism or community that the file does not name. It holds 10 reactions and 5 genes.

1. 3alpha-Hydroxy-5beta-cholanate:NAD+ oxidoreductase (rxn02890_c0), EC 1.1.1.52
   NAD + Lithocholate ⇌ H+ + NADH + 3-Oxo-5beta-cholanate  (cytosol)
   Genes: KMAKEL_15475

2. 3,7,12-trioxo-5beta-cholanate dehydrogenase (rxn21854_c0), EC 1.1.1.52
   NAD + Cholate ⇌ H+ + NADH + (5beta,7alpha,12alpha)-7,12-dihydroxy-3-oxocholan-24-oate  (cytosol)
   Genes: KMAKEL_15475

3. BAIAEUBSP-RXN (rxn36658_c0), EC 1.1.1.395
   NAD + Choloyl-CoA ⇌ 2 H+ + NADH + 3-dehydrocholoyl-CoA  (cytosol)
   Genes: KMAKEL_15475

4. BAI3OXO-OXRED-RXN (rxn19220_c0), EC 1.3.1.115
   NAD + 3-dehydrocholoyl-CoA → H+ + NADH + 3-dehydro-delta4-choloyl-CoA  (cytosol)
   Genes: KMAKEL_20915 or KMAKEL_21550

5. rxn43871_c0, EC 1.3.1.114
   H+ + NADH + 12-alpha-hydroxy-3 oxochol-4-enoate → NAD + (5beta,12alpha)-12-hydroxy-3-oxocholan-24-oate  (cytosol)
   Genes: KMAKEL_19230 or KMAKEL_21520

6. 3alpha-hydroxycholanate dehydrogenase (NAD+) utilizing DCA (rxn45097_c0), EC 1.1.1.52
   NAD + Deoxycholate ⇌ H+ + NADH + (5beta,12alpha)-12-hydroxy-3-oxocholan-24-oate  (cytosol)
   Genes: KMAKEL_15475

7. 3-hydroxy bile acid-CoA-ester 3-dehydrogenase (rxn46416_c0), EC 1.1.1.395
   NAD + Chenodeoxycholoyl-CoA ⇌ 2 H+ + NADH + 3-dehydrochenodeoxycholoyl-CoA  (cytosol)
   Genes: KMAKEL_15475

8. 3-oxocholoyl-CoA 4-desaturase (rxn41945_c0), EC 1.3.1.115
   NAD + 3-dehydrochenodeoxycholoyl-CoA ⇌ H+ + NADH + 7alpha-hydroxy-3-oxochol-4-en-24-oyl-CoA  (cytosol)
   Genes: KMAKEL_20915 or KMAKEL_21550

9. 3-alpha hydroxysteroid dehydrogenase, NAD+ dependent (rxn90075_c0), EC 1.1.1.52
   NAD [cytosol] + Cholate [extracellular space] ⇌ H+ [cytosol] + NADH [cytosol] + (5beta,7alpha,12alpha)-7,12-dihydroxy-3-oxocholan-24-oate [extracellular space]
   Genes: KMAKEL_15475

10. 3-dehydro-bile acid Δ4,6-reductase (rxn90082_c0), EC 1.3.1.114
   H+ + NADH + 3-oxochol-4-en-24-oate-c0 → NAD + 3-Oxo-5beta-cholanate  (cytosol)
   Genes: KMAKEL_19230 or KMAKEL_21520

Genes: KMAKEL_15475, KMAKEL_20915, KMAKEL_21550, KMAKEL_19230, KMAKEL_21520